GCA_003697165.2 (dienerlab/2026_strain_course): lipid IVA biosynthesis (Vibrio cholerae serogroup O1 El Tor)
Organism: an organism or community that the file does not name
6 reactions and 6 genes.

1. (R)-3-Hydroxytetradecanoly-[acyl-carrier-protein]:UDP-N-acetyl-glucosamine 3-O-(3-hydroxytetradecanoyl)transferase, EC 2.3.1.129
   UDP-N-acetylglucosamine + HMA -> UDP-3-O-(beta-hydroxymyristoyl)-N-acetylglucosamine + ACP  (cytosol)
   Genes: CP033092_2_3588
   KEGG R04567; MetaNetX MNXR105028

2. UDP-3-O-[(3R)-3-hydroxymyristoyl]-N-acetylglucosamine amidohydrolase, EC 3.5.1.108
   H2O + UDP-3-O-(beta-hydroxymyristoyl)-N-acetylglucosamine <-> Acetate + UDP-3-O-(beta-hydroxymyristoyl)-D-glucosamine  (cytosol)
   Genes: CP033092_2_3674
   KEGG R04587; MetaNetX MNXR105110

3. (3R)-3-hydroxymyristoyl-[acyl-carrier protein]:UDP-3-O-[(3R)-3-hydroxymyristoyl]-alpha-D-glucosamine N-acetyltransferase, EC 2.3.1.191
   UDP-3-O-(beta-hydroxymyristoyl)-D-glucosamine + HMA -> H+ + UDP-2,3-bis(3-hydroxytetradecanoyl)glucosamine + ACP  (cytosol)
   Genes: CP033092_2_3590
   KEGG R04550; MetaNetX MNXR105007

4. UDP-2,3-bis[(3R)-3-hydroxymyristoyl]-alpha-D-glucosamine 2,3-bis[(3R)-3-hydroxymyristoyl]-beta-D-glucosaminyl 1-phosphate phosphohydrolase, EC 3.6.1.54
   H2O + UDP-2,3-bis(3-hydroxytetradecanoyl)glucosamine -> 2 H+ + UMP + Lipid X  (cytosol)
   Genes: CP033092_2_3276
   KEGG R04549; MetaNetX MNXR105170

5. UDP-2,3-bis(3-hydroxytetradecanoyl)glucosamine:2,3-bis-(3-hydroxytetradecanoyl)-alpha-D-glucosaminyl-1-phosphate 2,3-bis(3-hydroxytetradecanoyl)-glucosaminyltransferase, EC 2.4.1.182
   UDP-2,3-bis(3-hydroxytetradecanoyl)glucosamine + Lipid X <-> UDP + Lipid A disaccharide  (cytosol)
   Genes: CP033092_2_3587
   KEGG R04606; MetaNetX MNXR101119

6. ATP:2,3,2',3'-tetrakis(3-hydroxytetradecanoyl)-D-glucosaminyl-beta-D-1,6-glucosaminyl-alpha-phosphate 4-O'-phosphotransferase, EC 2.7.1.130
   ATP + Lipid A disaccharide -> H+ + ADP + Lipid IV(A)  (cytosol)
   Genes: CP033092_2_2944
   KEGG R04657; MetaNetX MNXR104762

Genes: CP033092_2_3276, CP033092_2_3674, CP033092_2_3587, CP033092_2_2944, CP033092_2_3590, CP033092_2_3588